# Glycolysis / Gluconeogenesis - Bradyrhizobium genosp. L
KEGG pathway bgk00010
Organism: Bradyrhizobium genosp. L (Prokaryotes > Bacteria > Alphaproteobacteria > Bradyrhizobium)
The steps and any description are KEGG's general ones. This genome's genes are matched to them by orthology.
Class: Metabolism > Carbohydrate metabolism

Glycolysis is the process of converting glucose into pyruvate and generating small amounts of ATP (energy) and NADH (reducing power). It is a central pathway that produces important precursor metabolites: six-carbon compounds of glucose-6P and fructose-6P and three-carbon compounds of glycerone-P, glyceraldehyde-3P, glycerate-3P, phosphoenolpyruvate, and pyruvate. Acetyl-CoA, another important precursor metabolite, is produced by oxidative decarboxylation of pyruvate. When the enzyme genes of this pathway are examined in completely sequenced genomes, the reaction steps of three-carbon compounds from glycerone-P to pyruvate form a conserved core module, which is found in almost all organisms and which sometimes contains operon structures in bacterial genomes. Gluconeogenesis is a synthesis pathway of glucose from noncarbohydrate precursors. It is essentially a reversal of glycolysis with minor variations of alternative paths.

## Gluconeogenesis, oxaloacetate => fructose-6P (module M00003, complete in this genome)
1) Oxaloacetate => Phosphoenolpyruvate. ATP + Oxaloacetate <=> ADP + Phosphoenolpyruvate + CO2 (R00341, EC 4.1.1.49). Catalysed by phosphoenolpyruvate carboxykinase (ATP): IC762_32750.
2) Phosphoenolpyruvate <=> 2-Phospho-D-glycerate. 2-Phospho-D-glycerate <=> Phosphoenolpyruvate + H2O (R00658, EC 4.2.1.11). Catalysed by enolase 1/2/3: eno (IC762_19440).
3) 2-Phospho-D-glycerate <=> 3-Phospho-D-glycerate (R01518, EC 5.4.2.11). Catalysed by 2,3-bisphosphoglycerate-dependent phosphoglycerate mutase: IC762_00730.
4) 3-Phospho-D-glycerate <=> 3-Phospho-D-glyceroyl phosphate. ATP + 3-Phospho-D-glycerate <=> ADP + 3-Phospho-D-glyceroyl phosphate (R01512, EC 2.7.2.3). Catalysed by phosphoglycerate kinase: IC762_05190.
5) 3-Phospho-D-glyceroyl phosphate <=> D-Glyceraldehyde 3-phosphate. D-Glyceraldehyde 3-phosphate + Orthophosphate + NAD+ <=> 3-Phospho-D-glyceroyl phosphate + NADH + H+ (R01061, EC 1.2.1.12). Catalysed by glyceraldehyde 3-phosphate dehydrogenase (phosphorylating): gap (IC762_05195).
6) D-Glyceraldehyde 3-phosphate <=> Glycerone phosphate (R01015, EC 5.3.1.1). Catalysed by triosephosphate isomerase (TIM): IC762_19510.
7) Glycerone phosphate + D-Glyceraldehyde 3-phosphate <=> D-Fructose 1,6-bisphosphate. D-Fructose 1,6-bisphosphate <=> Glycerone phosphate + D-Glyceraldehyde 3-phosphate (R01068, EC 4.1.2.13). Catalysed by fructose-bisphosphate aldolase, class I: IC762_05180; fructose-bisphosphate aldolase, class II: IC762_13385, IC762_05185.
8) D-Fructose 1,6-bisphosphate => D-Fructose 6-phosphate. D-Fructose 1,6-bisphosphate + H2O <=> D-Fructose 6-phosphate + Orthophosphate (R00762, EC 3.1.3.11). Catalysed by fructose-1,6-bisphosphatase I: IC762_13370; fructose-1,6-bisphosphatase II / sedoheptulose-1,7-bisphosphatase: glpX (IC762_17120).

## Pyruvate oxidation, pyruvate => acetyl-CoA (module M00307, complete in this genome)
1) Pyruvate + Thiamin diphosphate => 2-(alpha-Hydroxyethyl)thiamine diphosphate. Pyruvate + Thiamin diphosphate <=> 2-(alpha-Hydroxyethyl)thiamine diphosphate + CO2 (R00014, EC 1.2.4.1). Catalysed by pyruvate dehydrogenase E1 component subunit alpha: pdhA (IC762_19415); pyruvate dehydrogenase E1 component subunit beta: IC762_19410; pyruvate dehydrogenase E1 component: IC762_10645, mdeB (IC762_04895).
2) 2-(alpha-Hydroxyethyl)thiamine diphosphate + Enzyme N6-(lipoyl)lysine <=> [Dihydrolipoyllysine-residue acetyltransferase] S-acetyldihydrolipoyllysine + Thiamin diphosphate (R03270, EC 1.2.4.1). Catalysed by pyruvate dehydrogenase E1 component subunit alpha: pdhA; pyruvate dehydrogenase E1 component subunit beta: IC762_19410; pyruvate dehydrogenase E1 component: IC762_10645, mdeB.
3) [Dihydrolipoyllysine-residue acetyltransferase] S-acetyldihydrolipoyllysine <=> Acetyl-CoA + Enzyme N6-(dihydrolipoyl)lysine. Acetyl-CoA + Enzyme N6-(dihydrolipoyl)lysine <=> CoA + [Dihydrolipoyllysine-residue acetyltransferase] S-acetyldihydrolipoyllysine (R02569, EC 2.3.1.12). Catalysed by pyruvate dehydrogenase E2 component (dihydrolipoyllysine-residue acetyltransferase): IC762_19400, IC762_04900.
* Alternative to steps 1-3: Pyruvate => Acetyl-CoA. Pyruvate + CoA + NAD+ <=> Acetyl-CoA + CO2 + NADH + H+ (R00209, EC 1.2.1.104). Catalysed by pyruvate dehydrogenase E1 component subunit alpha: pdhA; pyruvate dehydrogenase E1 component subunit beta: IC762_19410; pyruvate dehydrogenase E1 component: IC762_10645, mdeB; dihydrolipoyl dehydrogenase: lpdA (IC762_19390), IC762_01965, lpdA (IC762_04905); pyruvate dehydrogenase E2 component (dihydrolipoyllysine-residue acetyltransferase): IC762_19400, IC762_04900. Alternatively: 2 Reduced ferredoxin + Acetyl-CoA + CO2 + 2 H+ <=> 2 Oxidized ferredoxin + Pyruvate + CoA (R01196, EC 1.2.7.11). Catalysed by 2-oxoglutarate/2-oxoacid ferredoxin oxidoreductase subunit alpha: IC762_27485; 2-oxoglutarate/2-oxoacid ferredoxin oxidoreductase subunit beta: IC762_27490.
4) Enzyme N6-(dihydrolipoyl)lysine <=> Enzyme N6-(lipoyl)lysine. Enzyme N6-(dihydrolipoyl)lysine + NAD+ <=> Enzyme N6-(lipoyl)lysine + NADH + H+ (R07618, EC 1.8.1.4). Catalysed by dihydrolipoyl dehydrogenase: lpdA, IC762_01965.

## Glycolysis (Embden-Meyerhof pathway), glucose => pyruvate (module M00001, partly present)
1) alpha-D-Glucose => alpha-D-Glucose 6-phosphate. Polyphosphate + alpha-D-Glucose <=> Polyphosphate + alpha-D-Glucose 6-phosphate (R02189, EC 2.7.1.63). Catalysed by polyphosphate glucokinase: IC762_16450.
2) alpha-D-Glucose 6-phosphate <=> D-Fructose 6-phosphate (R13199, EC 5.3.1.9). Catalysed by transaldolase / glucose-6-phosphate isomerase: IC762_27525.
3) D-Fructose 6-phosphate => D-Fructose 1,6-bisphosphate. Reaction R00756 or R05805. No gene is listed for this step.
4) D-Fructose 1,6-bisphosphate <=> Glycerone phosphate + D-Glyceraldehyde 3-phosphate. Reaction R01068 (IC762_05180, IC762_13385, IC762_05185), as in step 7 of module M00003.
5) Glycerone phosphate <=> D-Glyceraldehyde 3-phosphate. Reaction R01015 (IC762_19510), as in step 6 of module M00003.
6) D-Glyceraldehyde 3-phosphate <=> 3-Phospho-D-glyceroyl phosphate. Reaction R01061 (gap), as in step 5 of module M00003.
7) 3-Phospho-D-glyceroyl phosphate <=> 3-Phospho-D-glycerate. Reaction R01512 (IC762_05190), as in step 4 of module M00003.
8) 3-Phospho-D-glycerate <=> 2-Phospho-D-glycerate. Reaction R01518 (IC762_00730), as in step 3 of module M00003.
9) 2-Phospho-D-glycerate <=> Phosphoenolpyruvate. Reaction R00658 (eno), as in step 2 of module M00003.
10) Phosphoenolpyruvate => Pyruvate. ATP + Pyruvate <=> ADP + Phosphoenolpyruvate (R00200, EC 2.7.1.40). Catalysed by pyruvate kinase: pyk (IC762_31130).

## Further reactions
* alpha-D-Glucose <=> beta-D-Glucose (R01602, EC 5.1.3.3). Catalysed by aldose 1-epimerase: IC762_08105.
* beta-D-Glucose => beta-D-Glucose 6-phosphate. Polyphosphate + beta-D-Glucose <=> Polyphosphate + beta-D-Glucose 6-phosphate (R02187, EC 2.7.1.63). Catalysed by polyphosphate glucokinase: IC762_16450.
* alpha-D-Glucose 6-phosphate <=> beta-D-Glucose 6-phosphate (R02739, EC 5.3.1.9). Catalysed by transaldolase / glucose-6-phosphate isomerase: IC762_27525.
* alpha-D-Glucose 6-phosphate <=> beta-D-Fructose 6-phosphate (R02740, EC 5.3.1.9). Catalysed by transaldolase / glucose-6-phosphate isomerase: IC762_27525.
* Pyruvate <=> Phosphoenolpyruvate. ATP + Pyruvate + Orthophosphate <=> AMP + Phosphoenolpyruvate + Diphosphate (R00206, EC 2.7.9.1). Catalysed by pyruvate, orthophosphate dikinase: IC762_27230.
* Acetate => Acetyl-CoA. ATP + Acetate + CoA <=> AMP + Diphosphate + Acetyl-CoA (R00235, EC 6.2.1.1). Catalysed by acetyl-CoA synthetase: IC762_15280, acs (IC762_01275), IC762_06985.
* Acetaldehyde <=> Acetate. Acetaldehyde + NAD+ + H2O <=> Acetate + NADH + H+ (R00710, EC 1.2.1.3). Catalysed by aldehyde dehydrogenase (NAD+): IC762_10590, IC762_10650, IC762_20470, IC762_25955, IC762_05995.
* Acetaldehyde <=> Acetate. Acetaldehyde + NADP+ + H2O <=> Acetate + NADPH + H+ (R00711, EC 1.2.1.-). Catalysed by aldehyde dehydrogenase: IC762_23170.
* Ethanol <=> Acetaldehyde. Ethanol + NAD+ <=> Acetaldehyde + NADH + H+ (R00754, EC 1.1.1.1). Catalysed by alcohol dehydrogenase: IC762_10465, IC762_01760; S-(hydroxymethyl)glutathione dehydrogenase / alcohol dehydrogenase: IC762_25685, IC762_33140; alcohol dehydrogenase, propanol-preferring: IC762_15965.
* D-Glucose 1-phosphate => alpha-D-Glucose. D-Glucose 1-phosphate + H2O <=> alpha-D-Glucose + Orthophosphate (R00947, EC 3.1.3.10). Catalysed by glucose-1-phosphatase: IC762_19685.
* D-Glucose 1-phosphate <=> alpha-D-Glucose 6-phosphate (R00959, EC 5.4.2.2). Catalysed by phosphoglucomutase: IC762_28435; phosphomannomutase / phosphoglucomutase: IC762_34380.
* Ethanol <=> Acetaldehyde. Ethanol + 2 Ferricytochrome c <=> 2 Ferrocytochrome c + Acetaldehyde + 2 H+ (R05198, EC 1.1.2.8). Catalysed by alcohol dehydrogenase (cytochrome c): IC762_22205, IC762_25825.

## Compounds on the reference map, across all species
Pyruvate; Acetyl-CoA; D-Glucose; Acetate; Oxaloacetate; Thiamin diphosphate; Phosphoenolpyruvate; Acetaldehyde; D-Fructose 6-phosphate; D-Glucose 1-phosphate; Glycerone phosphate; D-Glyceraldehyde 3-phosphate; (S)-Lactate; 3-Phospho-D-glycerate; beta-D-Glucose; 3-Phospho-D-glyceroyl phosphate; alpha-D-Glucose; D-Fructose 1,6-bisphosphate; Ethanol; 2-Phospho-D-glycerate; alpha-D-Glucose 6-phosphate; 2,3-Bisphospho-D-glycerate; beta-D-Glucose 6-phosphate; Salicin; 2-(alpha-Hydroxyethyl)thiamine diphosphate; Arbutin; Arbutin 6-phosphate; Salicin 6-phosphate; Enzyme N6-(lipoyl)lysine; Enzyme N6-(dihydrolipoyl)lysine; [Dihydrolipoyllysine-residue acetyltransferase] S-acetyldihydrolipoyllysine

## Modules complete in this genome
* Glycolysis, core module involving three-carbon compounds (M00002)
* Gluconeogenesis, oxaloacetate => fructose-6P (M00003)
* Pyruvate oxidation, pyruvate => acetyl-CoA (M00307)

## Related pathways
* Citrate cycle (TCA cycle); Pentose phosphate pathway; Starch and sucrose metabolism; Pyruvate metabolism; Propanoate metabolism; Carbon fixation in photosynthetic organisms
